AGORA2 Escherichia coli Envira 8 11: Vitamin B2 metabolism
Organism: Escherichia coli Envira 8 11
15 reactions and 19 genes.

reaction | equation | compartment | EC | gene rule | PMID
3,4-Dihydroxy-2-butanone-4-phosphate synthase | D-ribulose 5-phosphate(2-) → 3,4-dihydroxy-2-butanone 4-phosphate + Formate + H+ | cytosol | 4.1.99.12 | 1115997.3.4160_6.peg | -
riboflavin synthase | 4-(1-D-Ribitylamino)-5-aminouracil + 3,4-dihydroxy-2-butanone 4-phosphate → 6,7-Dimethyl-8-(1-D-ribityl)lumazine + 2 H2O + phosphate | cytosol | 2.5.1.9 | 1115997.3.945_8.peg | -
riboflavin synthase | 2 6,7-Dimethyl-8-(1-D-ribityl)lumazine → 4-(1-D-Ribitylamino)-5-aminouracil + Riboflavin | cytosol | 2.5.1.9 | 1115997.3.2449_10.peg | -
Riboflavin Kinase | ATP + Riboflavin → ADP + FMN + H+ | cytosol | 2.7.1.26 | 1115997.3.502_19_17.peg | -
Acid Phosphatase (FMN) | FMN + H2O → phosphate + Riboflavin | cytosol | 3.1.3.2 | WP_000985541.1 or WP_000114234.1 | -
FMN Adenylyltransferase | ATP + FMN + H+ → FAD + Diphosphate | cytosol | 2.7.7.2 | 1115997.3.502_19_17.peg | -
FMN reductase | FMN + H+ + NADH → Reduced FMN + NAD+ | cytosol | 1.5.1.29 | ECENVIRA811_RS07585 or WP_001028095.1 | -
diaminohydroxyphosphoribosylaminopryrimidine deaminase (25drapp) | 2,5-Diamino-6-(ribosylamino)-4-(3H)-pyrimidinone 5-phosphate + H2O + H+ → 5-Amino-6-(5-phosphoribosylamino)uracil + Ammonium | cytosol | 3.5.4.26 | 1115997.3.944_2_5.peg | -
5-amino-6-(5-phosphoribosylamino)uracil reductase | 5-Amino-6-(5-phosphoribosylamino)uracil + H+ + NADPH → 5-Amino-6-(5-phosphoribitylamino)uracil + NADP+ | cytosol | 1.1.1.193 | 1115997.3.944_2_5.peg | -
pyrimidine phosphatase | 5-Amino-6-(5-phosphoribitylamino)uracil + H2O → 4-(1-D-Ribitylamino)-5-aminouracil + phosphate | cytosol | 3.1.3.- | - | -
Ferroxidase | 4 Fe2+ + 4 H+ + O2 → 4 Fe3+ + 2 H2O | cytosol | 1.16.3.1 | ECENVIRA811_RS06915 | -
GTP cyclohydrolase II | GTP + 3 H2O → 2,5-Diamino-6-hydroxy-4-(5-phosphoribosylamino)-pyrimidine + Formate + 2 H+ + Diphosphate | cytosol | 3.5.4.25 | 1115997.3.2014.peg | -
diaminohydroxyphosphoribosylaminopyrimidine deaminase | 2,5-Diamino-6-hydroxy-4-(5-phosphoribosylamino)-pyrimidine + H2O + H+ → 5-Amino-6-(5-phosphoribosylamino)uracil + Ammonium | cytosol | 3.5.4.26 | (ECENVIRA811_RS04575 and ECENVIRA811_RS04575) or (ECENVIRA811_RS18960 or WP_001295158.1) | -
GTP diphosphokinase | ATP + GTP → AMP + Guanosine 3-diphosphate 5-triphosphate + H+ | cytosol | 2.7.6.5 | ECENVIRA811_RS18380 or ECENVIRA811_RS23650 or WP_000226815.1 | -
5-Nucleotidase (dTMP) | H2O + NMN → phosphate + N-Ribosylnicotinamide | cytosol | 3.1.3.35, 3.1.3.5, 3.1.3.89 | ECENVIRA811_RS04925 or ECENVIRA811_RS26050 | -